One subsystem of SRR9220502.asm1 (Gibbons-Lab/2021_microbiome_course_data), a genome-scale metabolic model of an organism or community that the file does not name: 399 reactions and 326 genes (part 1 of 3).
The model file names no subsystems; reactions are grouped by the subsystem or pathway that their identifiers have in BiGG, VMH, KEGG or MetaCyc, so a group may be only a fragment of its pathway.

- 1,2-Diacyl-sn-glycerol (ditetradecanoyl, n-C14:0) [periplasm] => 1,2-Diacyl-sn-glycerol (ditetradecanoyl, n-C14:0) [cytosol]. 1,2 diacylglycerol transport via flipping (periplasm to cytoplasm, n-C14:0), no gene assigned. MetaNetX MNXR94676.
- 1,2-Diacyl-sn-glycerol (dihexadecanoyl, n-C16:0) [periplasm] => 1,2-Diacyl-sn-glycerol (dihexadecanoyl, n-C16:0) [cytosol]. 1,2 diacylglycerol transport via flipping (periplasm to cytoplasm, n-C16:0), no gene assigned. MetaNetX MNXR94678.
- 1,2-Diacyl-sn-glycerol (dioctadecanoyl, n-C18:0) [periplasm] => 1,2-Diacyl-sn-glycerol (dioctadecanoyl, n-C18:0) [cytosol]. 1,2 diacylglycerol transport via flipping (periplasm to cytoplasm, n-C18:0), no gene assigned. MetaNetX MNXR94680.
- 1,2-Diacyl-sn-glycerol (dioctadec-11-enoyl, n-C18:1) [periplasm] => 1,2-Diacyl-sn-glycerol (dioctadec-11-enoyl, n-C18:1) [cytosol]. 1,2 diacylglycerol transport via flipping (periplasm to cytoplasm, n-C18:1), no gene assigned. MetaNetX MNXR94681.
- (R)-Propane-1,2-diol [periplasm] <=> (R)-Propane-1,2-diol [cytosol]. (R)-Propane-1,2-diol facilitated transport (periplasm), encoded by k141_81_58. MetaNetX MNXR94683.
- (S)-Propane-1,2-diol [periplasm] <=> (S)-Propane-1,2-diol [cytosol]. (S)-Propane-1,2-diol facilitated transport (periplasm), encoded by k141_81_58. MetaNetX MNXR94684.
- 1,4-alpha-D-glucan [periplasm] + ATP [cytosol] + H2O [cytosol] => 1,4-alpha-D-glucan [cytosol] + ADP [cytosol] + H+ [cytosol] + Phosphate [cytosol]. 1,4-alpha-D-glucan transport via ABC system (periplasm), encoded by k141_123_27 and k141_123_28 and k141_123_29 and k141_123_30. MetaNetX MNXR94693.
- 2,3-diaminopropionate [periplasm] + H+ [periplasm] => 2,3-diaminopropionate [cytosol] + H+ [cytosol]. 2,3-diaminopropionate transport in via proton symport, no gene assigned. MetaNetX MNXR94727.
- 2,5-diketo-D-gluconate [periplasm] + H+ [periplasm] => 2,5-diketo-D-gluconate [cytosol] + H+ [cytosol]. 2 5 diketo D gluconate transport via proton symport  reversible  periplasm, no gene assigned.
- 2-dodecanoyl-sn-glycerol 3-phosphate [periplasm] => 2-dodecanoyl-sn-glycerol 3-phosphate [cytosol]. 2-Acyl-sn-glycero-3-phosphatidate (n-C12:0) transporter via facilitated diffusion (periplasm), encoded by k141_35_335. MetaNetX MNXR94743.
- 2-tetradec-7-enoyl-sn-glycerol 3-phosphate [periplasm] => 2-tetradec-7-enoyl-sn-glycerol 3-phosphate [cytosol]. 2-Acyl-sn-glycero-3-phosphatidate (n-C14:1) transporter via facilitated diffusion (periplasm), encoded by k141_35_335. MetaNetX MNXR94745.
- 2-hexadec-9-enoyl-sn-glycerol 3-phosphate [periplasm] => 2-hexadec-9-enoyl-sn-glycerol 3-phosphate [cytosol]. 2-Acyl-sn-glycero-3-phosphatidate (n-C16:1) transporter via facilitated diffusion (periplasm), encoded by k141_35_335. MetaNetX MNXR94747.
- 2-Acyl-sn-glycero-3-phosphoethanolamine (n-C12:0) [periplasm] => 2-Acyl-sn-glycero-3-phosphoethanolamine (n-C12:0) [cytosol]. 2-Acyl-sn-glycero-3-phosphoethanolamine (n-C12:0) transporter via facilitated diffusion (periplasm), encoded by k141_35_335. MetaNetX MNXR94750.
- 2-Acyl-sn-glycero-3-phosphoethanolamine (n-C14:0) [periplasm] => 2-Acyl-sn-glycero-3-phosphoethanolamine (n-C14:0) [cytosol]. 2-Acyl-sn-glycero-3-phosphoethanolamine (n-C14:0) transporter via facilitated diffusion (periplasm), encoded by k141_35_335. MetaNetX MNXR94751.
- 2-Acyl-sn-glycero-3-phosphoethanolamine (n-C14:1) [periplasm] => 2-Acyl-sn-glycero-3-phosphoethanolamine (n-C14:1) [cytosol]. 2-Acyl-sn-glycero-3-phosphoethanolamine (n-C14:1) transporter via facilitated diffusion (periplasm), encoded by k141_35_335. MetaNetX MNXR94752.
- 2-Acyl-sn-glycero-3-phosphoethanolamine (n-C16:0) [periplasm] => 2-Acyl-sn-glycero-3-phosphoethanolamine (n-C16:0) [cytosol]. 2-Acyl-sn-glycero-3-phosphoethanolamine (n-C16:0) transporter via facilitated diffusion (periplasm), encoded by k141_35_335. MetaNetX MNXR94753.
- 2-Acyl-sn-glycero-3-phosphoethanolamine (n-C16:1) [periplasm] => 2-Acyl-sn-glycero-3-phosphoethanolamine (n-C16:1) [cytosol]. 2-Acyl-sn-glycero-3-phosphoethanolamine (n-C16:1) transporter via facilitated diffusion (periplasm), encoded by k141_35_335. MetaNetX MNXR94754.
- 2-Acyl-sn-glycero-3-phosphoethanolamine (n-C18:0) [periplasm] => 2-Acyl-sn-glycero-3-phosphoethanolamine (n-C18:0) [cytosol]. 2-Acyl-sn-glycero-3-phosphoethanolamine (n-C18:0) transporter via facilitated diffusion (periplasm), encoded by k141_35_335. MetaNetX MNXR94755.
- 2-Acyl-sn-glycero-3-phosphoethanolamine (n-C18:1) [periplasm] => 2-Acyl-sn-glycero-3-phosphoethanolamine (n-C18:1) [cytosol]. 2-Acyl-sn-glycero-3-phosphoethanolamine (n-C18:1) transporter via facilitated diffusion (periplasm), encoded by k141_35_335. MetaNetX MNXR94756.
- 2-Acyl-sn-glycero-3-phosphoglycerol (n-C12:0) [periplasm] => 2-Acyl-sn-glycero-3-phosphoglycerol (n-C12:0) [cytosol]. 2-Acyl-sn-glycero-3-phosphoglycerol (n-C12:0) transporter via facilitated diffusion (periplasm), encoded by k141_35_335. MetaNetX MNXR94764.
- 2-Acyl-sn-glycero-3-phosphoglycerol (n-C14:0) [periplasm] => 2-Acyl-sn-glycero-3-phosphoglycerol (n-C14:0) [cytosol]. 2-Acyl-sn-glycero-3-phosphoglycerol (n-C14:0) transporter via facilitated diffusion (periplasm), encoded by k141_35_335. MetaNetX MNXR94765.
- 2-Acyl-sn-glycero-3-phosphoglycerol (n-C14:1) [periplasm] => 2-Acyl-sn-glycero-3-phosphoglycerol (n-C14:1) [cytosol]. 2-Acyl-sn-glycero-3-phosphoglycerol (n-C14:1) transporter via facilitated diffusion (periplasm), encoded by k141_35_335. MetaNetX MNXR94766.
- 2-Acyl-sn-glycero-3-phosphoglycerol (n-C16:0) [periplasm] => 2-Acyl-sn-glycero-3-phosphoglycerol (n-C16:0) [cytosol]. 2-Acyl-sn-glycero-3-phosphoglycerol (n-C16:0) transporter via facilitated diffusion (periplasm), encoded by k141_35_335. MetaNetX MNXR94767.
- 2-Acyl-sn-glycero-3-phosphoglycerol (n-C16:1) [periplasm] => 2-Acyl-sn-glycero-3-phosphoglycerol (n-C16:1) [cytosol]. 2-Acyl-sn-glycero-3-phosphoglycerol (n-C16:1) transporter via facilitated diffusion (periplasm), encoded by k141_35_335. MetaNetX MNXR94768.
- 2-Acyl-sn-glycero-3-phosphoglycerol (n-C18:0) [periplasm] => 2-Acyl-sn-glycero-3-phosphoglycerol (n-C18:0) [cytosol]. 2-Acyl-sn-glycero-3-phosphoglycerol (n-C18:0) transporter via facilitated diffusion (periplasm), encoded by k141_35_335. MetaNetX MNXR94769.
- 2-Acyl-sn-glycero-3-phosphoglycerol (n-C18:1) [periplasm] => 2-Acyl-sn-glycero-3-phosphoglycerol (n-C18:1) [cytosol]. 2-Acyl-sn-glycero-3-phosphoglycerol (n-C18:1) transporter via facilitated diffusion (periplasm), encoded by k141_35_335. MetaNetX MNXR94770.
- 2-Dehydro-D-gluconate [periplasm] + H+ [periplasm] => 2-Dehydro-D-gluconate [cytosol] + H+ [cytosol]. 2 ketogluconate transporter, encoded by k141_49_65. MetaNetX MNXR94790.
- D-Glycerate 2-phosphate [periplasm] + Phosphate [cytosol] => D-Glycerate 2-phosphate [cytosol] + Phosphate [periplasm]. D Glycerate 2 phosphate phosphate antiporter periplasm, encoded by k141_100_9. MetaNetX MNXR94825.
- 3-Methylbutanoic acid [periplasm] + H+ [periplasm] => 3-Methylbutanoic acid [cytosol] + H+ [cytosol]. H+/Isovalerate symport (periplasm), encoded by k141_123_62. MetaNetX MNXR94916.
- 3-Methylbutanoic acid [periplasm] + Sodium [periplasm] => 3-Methylbutanoic acid [cytosol] + Sodium [cytosol]. Na+/Isovalerate symport (periplasm), encoded by k141_123_62. MetaNetX MNXR94917.
- 3-Oxoadipate [periplasm] + H+ [periplasm] => 3-Oxoadipate [cytosol] + H+ [cytosol]. 3OXOADPt LPAREN pp RPAREN, encoded by k141_98_1. MetaNetX MNXR94969.
- 3-Phospho-D-glycerate [periplasm] + Phosphate [cytosol] => 3-Phospho-D-glycerate [cytosol] + Phosphate [periplasm]. 3 Phospho D glycerate phosphate antiporter periplasm, encoded by k141_100_9. MetaNetX MNXR94972.
- 4-aminobenzoyl-glutamate [periplasm] + H+ [periplasm] => 4-aminobenzoyl-glutamate [cytosol] + H+ [cytosol]. P-aminobenzoyl glutamate:H+ symporter, encoded by k141_72_162.
- 4-Hydroxyphenylacetate [periplasm] + H+ [periplasm] => 4-Hydroxyphenylacetate [cytosol] + H+ [cytosol]. 4 hydroxyphenylacetate transport in via proton symport periplasm, encoded by k141_65_31. MetaNetX MNXR95020.
- 4 Hydroxyphenylacetic acid C8H8O3 [periplasm] + H+ [periplasm] => 4 Hydroxyphenylacetic acid C8H8O3 [cytosol] + H+ [cytosol]. 4 hydroxyphenylacetate transport in via proton symport periplasm, encoded by k141_65_31. MetaNetX MNXR137948.
- 4-Hydroxy-L-threonine [periplasm] + H+ [periplasm] => 4-Hydroxy-L-threonine [cytosol] + H+ [cytosol]. 4-hydroxy-L-threonine transport, encoded by k141_35_13. MetaNetX MNXR95026.
- 5-Dehydro-D-gluconate [periplasm] + H+ [periplasm] => 5-Dehydro-D-gluconate [cytosol] + H+ [cytosol]. 5-Dehydro-D-gluconate transport via proton symport, reversible (periplasm), encoded by k141_25_123. Rhea 28819, 28820; MetaNetX MNXR95066.
- 5-Methylthio-D-ribose [periplasm] + H+ [periplasm] => 5-Methylthio-D-ribose [cytosol] + H+ [cytosol]. 5-Methylthio-D-ribose transport via proton symport (periplasm), no gene assigned. MetaNetX MNXR95090.
- Acetoacetate [periplasm] + H+ [periplasm] => Acetoacetate [cytosol] + H+ [cytosol]. Acetoacetate transport via proton symport  (periplasm), encoded by k141_100_29. MetaNetX MNXR95207.
- Acetaldehyde [periplasm] <=> Acetaldehyde [cytosol]. Acetaldehyde reversible transport (periplasm), spontaneous (no gene). MetaNetX MNXR95212.
- N-Acetylneuraminate [periplasm] + H+ [periplasm] => N-Acetylneuraminate [cytosol] + H+ [cytosol]. N-acetylneuraminate proton symport (periplasm), encoded by k141_112_49. Rhea 28987, 28988; MetaNetX MNXR95291.
- Cis-Aconitate [periplasm] + Sodium [periplasm] => Cis-Aconitate [cytosol] + Sodium [cytosol]. Citrate transport via sodium symport  periplasm, no gene assigned.
- O-Acetyl-L-serine [cytosol] => O-Acetyl-L-serine [periplasm]. O-Acetyl-L-serine export via facilitated transport, encoded by k141_31_14 or k141_98_10. Rhea 29659, 29660; MetaNetX MNXR95416.
- Acetate [periplasm] + H+ [periplasm] => Acetate [cytosol] + H+ [cytosol]. Acetate reversible transport via proton symport (periplasm), encoded by k141_108_38 or k141_123_62. MetaNetX MNXR95429.
- Acetate [periplasm] + Sodium [periplasm] => Acetate [cytosol] + Sodium [cytosol]. Na+/Acetate symport (periplasm), encoded by k141_123_62. MetaNetX MNXR95430.
- Acetate [periplasm] + 2 H+ [periplasm] => Acetate [cytosol] + 2 H+ [cytosol]. Acetate transport in via proton symport, encoded by k141_94_158.
- Adenine [periplasm] + H+ [periplasm] => Adenine [cytosol] + H+ [cytosol]. Adenine transport via proton symport (reversible) (periplasm), encoded by k141_49_42 or k141_76_6 or k141_94_14. Rhea 28719, 28720; MetaNetX MNXR95446.
- Adenosine [periplasm] + H+ [periplasm] => Adenosine [cytosol] + H+ [cytosol]. Adenosine transport in via proton symport (periplasm), encoded by k141_116_128 or k141_35_182. Rhea 29987, 29988; MetaNetX MNXR95461.
- 2-Aminoethylphosphonate [periplasm] + ATP [cytosol] + H2O [cytosol] => 2-Aminoethylphosphonate [cytosol] + ADP [cytosol] + H+ [cytosol] + Phosphate [cytosol]. AEP transport via ABC system periplasm, encoded by k141_116_147 or (k141_108_92 and k141_54_30) or (k141_123_100 and k141_123_101 and k141_123_102). Rhea 32775, 32776; MetaNetX MNXR95498.
- Aminoimidazole-riboside [periplasm] <=> Aminoimidazole-riboside [cytosol]. Aminoimidazole riboside facilitated transport periplasm, no gene assigned. MetaNetX MNXR95648.
- 2-Oxoglutarate [periplasm] + H+ [periplasm] => 2-Oxoglutarate [cytosol] + H+ [cytosol]. 2-oxoglutarate reversible transport via symport (periplasm), encoded by k141_98_1. Rhea 29011, 29012; MetaNetX MNXR95661.
- D-Alanyl-D-alanine [periplasm] + ATP [cytosol] + H2O [cytosol] => ADP [cytosol] + D-Alanyl-D-alanine [cytosol] + H+ [cytosol] + Phosphate [cytosol]. D-alanyl-D-alanine (DalaDala) transport via ABC system (periplasm), encoded by (k141_16_10 and k141_16_11 and k141_16_7 and k141_16_9) or (k141_16_10 and k141_16_11 and k141_16_7 and k141_16_8 and k141_16_9) or (k141_94_140 and k141_94_141 and k141_94_142 and k141_94_143 and k141_94_144). MetaNetX MNXR95677.
- Allantoin [periplasm] + H+ [periplasm] => Allantoin [cytosol] + H+ [cytosol]. Allantoin transport in via proton symport (periplasm), encoded by k141_69_36. MetaNetX MNXR95770.
- D-Allose [periplasm] + ATP [cytosol] + H2O [cytosol] => ADP [cytosol] + D-Allose [cytosol] + H+ [cytosol] + Phosphate [cytosol]. D-allose transport via ABC system (periplasm), encoded by k141_123_83 and k141_123_84 and k141_123_85. MetaNetX MNXR95775.
- Ampicillin [periplasm] => Ampicillin [cytosol]. Ampicilin transport  periplasm, no gene assigned.
- L-Asparagine [periplasm] + H+ [periplasm] => L-Asparagine [cytosol] + H+ [cytosol]. L-asparagine reversible transport via proton symport (periplasm), encoded by k141_77_11. MetaNetX MNXR96066.
- Arsenite [cytosol] + ATP [cytosol] + H2O [cytosol] => ADP [cytosol] + Arsenite [periplasm] + H+ [cytosol] + Phosphate [cytosol]. Arsenite efflux via ATP hydrolysis (periplasm) (EC 3.6.3.16), encoded by k141_25_27. Rhea 11348, 11349; MetaNetX MNXR96072.
- Arsenate [periplasm] + H+ [periplasm] => Arsenate [cytosol] + H+ [cytosol]. Arsenate reversible transport via symport (periplasm), encoded by k141_25_39 or k141_35_134. MetaNetX MNXR96074.
- L-Aspartate [periplasm] + ATP [cytosol] + H2O [cytosol] => ADP [cytosol] + L-Aspartate [cytosol] + H+ [cytosol] + Phosphate [cytosol]. L-aspartate transport via ABC system (periplasm) (EC 3.6.3.21), encoded by (k141_112_2 and k141_112_3 and k141_112_4 and k141_112_5) or (k141_118_77 and k141_118_78 and k141_118_79 and k141_118_80). Rhea 29039, 29040; MetaNetX MNXR96103.
- L-Aspartate [periplasm] <=> L-Aspartate [cytosol]. L-aspartate uptake via facillitated diffusion, encoded by k141_72_42.
- L-Aspartate [periplasm] + Succinate [cytosol] <=> L-Aspartate [cytosol] + Succinate [periplasm]. Succinate:aspartate antiporter (periplasm), encoded by k141_118_110 or k141_123_120 or k141_123_135. Rhea 29343, 29344; MetaNetX MNXR104611.
- Succinate [periplasm] <=> Succinate [cytosol]. Succinate transport via diffusion in (periplasm), encoded by k141_72_42.
- Citrate [periplasm] + Succinate [cytosol] => Citrate [cytosol] + Succinate [periplasm]. Citrate transport via succinate antiport (periplasm), encoded by k141_118_119. Rhea 28835, 28836; MetaNetX MNXR96752.
- 2 H+ [periplasm] + Succinate [periplasm] => 2 H+ [cytosol] + Succinate [cytosol]. Succinate transport via proton symport (2 H) (periplasm), encoded by k141_108_38 or k141_94_158. Rhea 29303, 29304; MetaNetX MNXR104620.
- Fumarate [periplasm] + Succinate [cytosol] <=> Fumarate [cytosol] + Succinate [periplasm]. Succinate:fumarate antiporter (periplasm), encoded by k141_118_110 or k141_123_120 or k141_123_135 or k141_74_2. Rhea 29323, 29324; MetaNetX MNXR104633.
- Fumarate [periplasm] <=> Fumarate [cytosol]. Fumarate transport via diffusion in (periplasm), encoded by k141_72_42.
- 3 H+ [periplasm] + Succinate [periplasm] => 3 H+ [cytosol] + Succinate [cytosol]. Succintate transport via proton symport (3 H) (periplasm), encoded by k141_123_120 or k141_123_135 or k141_74_2. MetaNetX MNXR104621.
- L-Malate [periplasm] + Succinate [cytosol] <=> L-Malate [cytosol] + Succinate [periplasm]. Succinate:malate antiporter (periplasm), encoded by k141_118_110 or k141_123_120 or k141_123_135. Rhea 29327, 29328; MetaNetX MNXR97456.
- Succinate [cytosol] + D-tartrate [periplasm] <=> Succinate [periplasm] + D-tartrate [cytosol]. Succinate:D-tartrate antiporter (periplasm), encoded by k141_123_120. Rhea 34763, 34764; MetaNetX MNXR104642.
- Succinate [cytosol] + L-tartrate [periplasm] <=> Succinate [periplasm] + L-tartrate [cytosol]. Tartrate/succinate antiporter (periplasm), encoded by k141_35_63. Rhea 29259, 29260; MetaNetX MNXR104723.
- L-Aspartate [periplasm] + 2 H+ [periplasm] => L-Aspartate [cytosol] + 2 H+ [cytosol]. Aspartate transport via proton symport (2 H) (periplasm), encoded by k141_94_158. Rhea 29287, 29288; MetaNetX MNXR96104.
- L-Aspartate [periplasm] + 3 H+ [periplasm] => L-Aspartate [cytosol] + 3 H+ [cytosol]. L-asparate transport via proton symport (3 H) (periplasm), encoded by k141_123_120 or k141_123_135 or k141_74_2. MetaNetX MNXR96105.
- L-Aspartate [periplasm] + H+ [periplasm] => L-Aspartate [cytosol] + H+ [cytosol]. L-aspartate transport in via proton symport (periplasm), encoded by k141_123_72. MetaNetX MNXR96106.
- Beta-Alanine [periplasm] + H+ [periplasm] => Beta-Alanine [cytosol] + H+ [cytosol]. Beta-alanine transport in via proton symport (periplasm), encoded by k141_35_505 or k141_39_2 or k141_99_4. Rhea 29459, 29460; MetaNetX MNXR96212.
- ATP [cytosol] + Butanesulfonate [periplasm] + H2O [cytosol] => ADP [cytosol] + Butanesulfonate [cytosol] + H+ [cytosol] + Phosphate [cytosol]. Butanesulfonate transport via ABC system (periplasm), encoded by k141_127_127 or k141_29_72 or (k141_127_126 and k141_127_127) or (k141_29_72 and k141_29_75) or (k141_127_126 and k141_127_127 and k141_127_128) or (k141_29_72 and k141_29_74 and k141_29_75). MetaNetX MNXR96350.
- Butyrate (n-C4:0) [periplasm] + H+ [periplasm] => Butyrate (n-C4:0) [cytosol] + H+ [cytosol]. Butyrate transport via proton symport, reversible (periplasm), encoded by k141_100_29 or k141_123_62. MetaNetX MNXR96353.
- Butyrate (n-C4:0) [periplasm] + Sodium [periplasm] => Butyrate (n-C4:0) [cytosol] + Sodium [cytosol]. Butyrate transport via sodium symport (periplasm), encoded by k141_123_62. MetaNetX MNXR96354.
- Benzoate [periplasm] + H+ [periplasm] => Benzoate [cytosol] + H+ [cytosol]. Benzoate transport in via proton symport (periplasm), encoded by k141_127_136. MetaNetX MNXR96371.
- Benzoate [periplasm] + 2 H+ [periplasm] => Benzoate [cytosol] + 2 H+ [cytosol]. Benzoate transport in via proton symport  2H, encoded by k141_94_158.
- ATP [cytosol] + Calcium [periplasm] + H2O [cytosol] => ADP [cytosol] + Calcium [cytosol] + H+ [cytosol] + Phosphate [cytosol]. Calcium transport via ABC system (periplasm) (EC 3.6.3.8), encoded by k141_65_138. Rhea 18105, 18106; MetaNetX MNXR96434.
- ATP [cytosol] + Cys Gly [periplasm] + H2O [cytosol] => ADP [cytosol] + Cys Gly [cytosol] + H+ [cytosol] + Phosphate [cytosol]. L-Cysteinylglycine (Cys-Gly) transport via ABC system (periplasm), encoded by k141_94_140 and k141_94_141 and k141_94_142 and k141_94_143 and k141_94_144. MetaNetX MNXR96656.
- ATP [cytosol] + Choline [periplasm] + H2O [cytosol] => ADP [cytosol] + Choline [cytosol] + H+ [cytosol] + Phosphate [cytosol]. Choline transport via ABC system (periplasm), encoded by (k141_100_122 and k141_100_123) or (k141_35_488 and k141_35_489) or (k141_100_121 and k141_100_122 and k141_100_123) or (k141_100_120 and k141_100_121 and k141_100_122 and k141_100_123). Rhea 38715, 38716; MetaNetX MNXR96691.
- Choline [periplasm] + H+ [periplasm] => Choline [cytosol] + H+ [cytosol]. Choline transport via proton symport (periplasm), encoded by k141_117_31 or k141_30_171. Rhea 28843, 28844; MetaNetX MNXR96692.
- Choline [periplasm] + Sodium [periplasm] => Choline [cytosol] + Sodium [cytosol]. Choline  sodium cotransport, encoded by k141_92_5.
- Citrate [periplasm] + H+ [periplasm] => Citrate [cytosol] + H+ [cytosol]. Citrate proton symport periplasm, encoded by k141_100_245 or k141_98_1. Rhea 32123, 32124; MetaNetX MNXR96746.
- Chloramphenicol [periplasm] => Chloramphenicol [cytosol]. Chloramphenicol transport via diffusion  periplasm to cytosol, no gene assigned.
- CO2 [periplasm] <=> CO2 [cytosol]. CO2 transporter via diffusion (periplasm), spontaneous (no gene). MetaNetX MNXR96810.
- ATP [cytosol] + Coprogen [periplasm] + H2O [cytosol] => ADP [cytosol] + Coprogen [cytosol] + H+ [cytosol] + Phosphate [cytosol]. Coprogen transport via ABC system (periplasm), encoded by k141_108_174 and k141_108_175 and k141_108_176. MetaNetX MNXR96873.
- Creatine cytosol [periplasm] + H+ [periplasm] => Creatine cytosol [cytosol] + H+ [cytosol]. Creatine transport via proton symport  reversible  periplasm, encoded by k141_123_107.
- ATP [cytosol] + L-Carnitine [periplasm] + H2O [cytosol] => ADP [cytosol] + L-Carnitine [cytosol] + H+ [cytosol] + Phosphate [cytosol]. L-carnitine transport via ABC system (periplasm), encoded by (k141_100_122 and k141_100_123) or (k141_35_488 and k141_35_489) or (k141_35_487 and k141_35_488 and k141_35_489). Rhea 38719, 38720; MetaNetX MNXR96905.
- L-Carnitine [periplasm] + H+ [periplasm] => L-Carnitine [cytosol] + H+ [cytosol]. L-carnitine outward transport (H+ antiport), encoded by k141_123_107. MetaNetX MNXR96907.
- L-Carnitine [periplasm] + Gamma-butyrobetaine [cytosol] => L-Carnitine [cytosol] + Gamma-butyrobetaine [periplasm]. Carnitine/butyrobetaine antiporter (periplasm), encoded by k141_108_67. Rhea 29427, 29428; MetaNetX MNXR96908.
- Cytosine [periplasm] + H+ [periplasm] => Cytosine [cytosol] + H+ [cytosol]. Cytosine transport in via proton symport (periplasm), encoded by k141_117_52. Rhea 29935, 29936; MetaNetX MNXR96929.
- ATP [cytosol] + Crotonobetaine [periplasm] + H2O [cytosol] => ADP [cytosol] + Crotonobetaine [cytosol] + H+ [cytosol] + Phosphate [cytosol]. Crotonobetaine transport via ABC system (periplasm), encoded by k141_35_487 and k141_35_488 and k141_35_489. MetaNetX MNXR96938.
- Crotonobetaine [periplasm] + H+ [periplasm] <=> Crotonobetaine [cytosol] + H+ [cytosol]. Cronobetaine outward transport (H+ antiport), encoded by k141_123_107. MetaNetX MNXR96939.
- ATP [cytosol] + Copper [periplasm] + H2O [cytosol] => ADP [cytosol] + Copper [cytosol] + H+ [cytosol] + Phosphate [cytosol]. Copper transport via ABC system (periplasm) (EC 3.6.3.4), encoded by k141_127_12 or (k141_30_109 and k141_77_73). Rhea 10376, 10377; MetaNetX MNXR96952.
- Hydrogen cyanide [periplasm] + H+ [periplasm] => Hydrogen cyanide [cytosol] + H+ [cytosol]. Cyanate transport via proton symport  periplasm, encoded by k141_117_57 or k141_30_181.
- Cyanate [periplasm] + H+ [periplasm] => Cyanate [cytosol] + H+ [cytosol]. Cyanate transport via proton symport (periplasm), encoded by k141_117_57. Rhea 29231, 29232; MetaNetX MNXR96962.
- ATP [cytosol] + D-Cysteine [periplasm] + H2O [cytosol] => ADP [cytosol] + D-Cysteine [cytosol] + H+ [cytosol] + Phosphate [cytosol]. D-cysteine uptake via ABC system (periplasm), no gene assigned. MetaNetX MNXR96996.
- Cytidine [periplasm] + H+ [periplasm] => Cytidine [cytosol] + H+ [cytosol]. Cytidine transport in via proton symport (periplasm), encoded by k141_116_128 or k141_35_182. Rhea 29983, 29984; MetaNetX MNXR97044.
- Carbon monoxide [periplasm] <=> Carbon monoxide [cytosol]. Co transport via diffusion (periplasm to cytosol), spontaneous (no gene). MetaNetX MNXR96863.
- Deoxyadenosine [periplasm] + H+ [periplasm] => Deoxyadenosine [cytosol] + H+ [cytosol]. Deoxyadenosine transport in via proton symport (periplasm), encoded by k141_116_128 or k141_35_182. Rhea 29979, 29980; MetaNetX MNXR97080.
- D-Alanine [periplasm] + ATP [cytosol] + H2O [cytosol] => ADP [cytosol] + D-Alanine [cytosol] + H+ [cytosol] + Phosphate [cytosol]. D-alanine transport via ABC peptide transporter, encoded by k141_25_76 and k141_25_79 and k141_25_80 and k141_25_81 and k141_25_82.
- D-Alanine [periplasm] + H+ [periplasm] => D-Alanine [cytosol] + H+ [cytosol]. D-alanine transport in via proton symport (periplasm), encoded by k141_39_2 or k141_99_4. Rhea 28903, 28904; MetaNetX MNXR97135.
- Meso-2,6-Diaminoheptanedioate [periplasm] + ATP [cytosol] + H2O [cytosol] => Meso-2,6-Diaminoheptanedioate [cytosol] + ADP [cytosol] + H+ [cytosol] + Phosphate [cytosol]. M-diaminopimelic acid ABC transport (periplasm), encoded by k141_30_55. MetaNetX MNXR97146.
- Deoxycytidine [periplasm] + H+ [periplasm] => Deoxycytidine [cytosol] + H+ [cytosol]. Deoxycytidine transport in via proton symport (periplasm), encoded by k141_116_128 or k141_35_182. Rhea 29975, 29976; MetaNetX MNXR97209.
- 2-Dehydro-3-deoxy-D-gluconate [periplasm] + H+ [periplasm] => 2-Dehydro-3-deoxy-D-gluconate [cytosol] + H+ [cytosol]. 2-dehydro-3-deoxy-D-gluconate transport via proton symport, reversible (periplasm), encoded by k141_81_40. Rhea 29943, 29944; MetaNetX MNXR138207.
- Deoxyguanosine [periplasm] + H+ [periplasm] => Deoxyguanosine [cytosol] + H+ [cytosol]. Deoxyguanosine transport in via proton symport (periplasm), encoded by k141_35_182. MetaNetX MNXR97325.
- Dihydroxyacetone [periplasm] <=> Dihydroxyacetone [cytosol]. Dihydroxyacetone transport via facilitated diffusion (periplasm), no gene assigned. MetaNetX MNXR97367.
- Deoxyinosine [periplasm] + H+ [periplasm] => Deoxyinosine [cytosol] + H+ [cytosol]. Deoxyinosine transport in via proton symport (periplasm), encoded by k141_35_182. Rhea 29971, 29972; MetaNetX MNXR97465.
- Deoxyribose [periplasm] + H+ [periplasm] => Deoxyribose [cytosol] + H+ [cytosol]. Deoxy D ribose transport via proton symport periplasm, encoded by k141_1_6. MetaNetX MNXR97784.
- H+ [periplasm] + D-Serine [periplasm] => H+ [cytosol] + D-Serine [cytosol]. D-serine transport in via proton symport (periplasm), encoded by k141_39_2 or k141_99_4. MetaNetX MNXR97798.
- Deoxyuridine [periplasm] + H+ [periplasm] => Deoxyuridine [cytosol] + H+ [cytosol]. Deoxyuridine transport in via proton symport (periplasm), encoded by k141_116_128 or k141_35_182. Rhea 29967, 29968; MetaNetX MNXR97820.
- 1-deoxy-D-xylulose [periplasm] + H+ [periplasm] => 1-deoxy-D-xylulose [cytosol] + H+ [cytosol]. 1-deoxy-d-xyluose transport, no gene assigned. MetaNetX MNXR97834.
- H+ [periplasm] + D-Lactate [periplasm] => H+ [cytosol] + D-Lactate [cytosol]. D-lactate transport via proton symport (periplasm), encoded by k141_35_154 or k141_94_82. MetaNetX MNXR97838.
- Ethanolamine [periplasm] + H+ [periplasm] => Ethanolamine [cytosol] + H+ [cytosol]. Ethanolamine transport in via proton symport, encoded by k141_116_185. MetaNetX MNXR97975.
- ATP [cytosol] + Ethanesulfonate [periplasm] + H2O [cytosol] => ADP [cytosol] + Ethanesulfonate [cytosol] + H+ [cytosol] + Phosphate [cytosol]. Ethanesulfonate transport via ABC system (periplasm), encoded by k141_127_127 or k141_29_72 or (k141_127_126 and k141_127_127) or (k141_29_72 and k141_29_75) or (k141_127_126 and k141_127_127 and k141_127_128) or (k141_29_72 and k141_29_74 and k141_29_75). MetaNetX MNXR97977.
- Ethanol [periplasm] <=> Ethanol [cytosol]. Ethanol reversible transport via diffusion (periplasm), spontaneous (no gene). Rhea 35267, 35268; MetaNetX MNXR97980.
- D-Fructose 6-phosphate [periplasm] + 2 Phosphate [cytosol] => D-Fructose 6-phosphate [cytosol] + 2 Phosphate [periplasm]. Fructose-6-phosphate transport via phosphate antiport (periplasm), encoded by k141_49_91. MetaNetX MNXR99079.
- ATP [cytosol] + Butyrate (n-C4:0) [periplasm] + CoA [cytosol] + H+ [periplasm] => AMP [cytosol] + Butanoyl-CoA [cytosol] + H+ [cytosol] + Diphosphate [cytosol]. Fatty-acid--CoA ligase (butanoate transport via vectoral Co-A coupling), encoded by k141_108_64. MetaNetX MNXR99201.
- 3-Methylbutanoic acid [periplasm] + ATP [cytosol] + CoA [cytosol] + H+ [periplasm] => AMP [cytosol] + H+ [cytosol] + Isovaleryl-CoA [cytosol] + Diphosphate [cytosol]. Fatty-acid--CoA ligase (isovalerate transport via vectoral Co-A coupling), encoded by k141_108_64. MetaNetX MNXR99202.
- ATP [cytosol] + CoA [cytosol] + H+ [periplasm] + Pentanoate [periplasm] => AMP [cytosol] + H+ [cytosol] + Diphosphate [cytosol] + Pentanoyl-CoA [cytosol]. Fatty-acid--CoA ligase (pentanoate / valerate transport via vectoral Co-A coupling), encoded by k141_108_64 or k141_30_167. MetaNetX MNXR99203.
- FAD [cytosol] => FAD [periplasm]. FAD transporter, periplasm, encoded by k141_100_242.
- Formaldehyde [periplasm] <=> Formaldehyde [cytosol]. Formaldehyde transport via diffusion (periplasm), spontaneous (no gene). MetaNetX MNXR99238.
- Iron (Fe3+) [periplasm] + GTP [cytosol] + H2O [cytosol] => Iron (Fe3+) [cytosol] + GDP [cytosol] + H+ [cytosol] + Phosphate [cytosol]. Iron (III) transport via ABC system (GTP) (periplasm), encoded by k141_25_130. MetaNetX MNXR99513.
- ATP [cytosol] + Enterochelin [cytosol] + H2O [cytosol] => ADP [cytosol] + Enterochelin [periplasm] + H+ [cytosol] + Phosphate [cytosol]. Enterochelin transport2 via ABC system periplasm, encoded by k141_127_46 or k141_80_47. MetaNetX MNXR99542.
- Enterochelin [cytosol] + H+ [periplasm] => Enterochelin [periplasm] + H+ [cytosol]. Enterochelin transport (secretion), encoded by k141_118_140. Rhea 29435, 29436; MetaNetX MNXR99550.
- FMN C17H19N4O9P [cytosol] => FMN C17H19N4O9P [periplasm]. FMN transporter, periplasm, encoded by k141_100_242.
- Formamide [cytosol] <=> Formamide [periplasm]. Formamide transport, no gene assigned. MetaNetX MNXR99611.
- D-Fructuronate [periplasm] + H+ [periplasm] => D-Fructuronate [cytosol] + H+ [cytosol]. D-fructuronate transport via proton symport, reversible (periplasm), encoded by k141_65_70. Rhea 28871, 28872; MetaNetX MNXR99658.
- L-Fucose [periplasm] + H+ [periplasm] => L-Fucose [cytosol] + H+ [cytosol]. L-fucose transport via proton symport (periplasm), encoded by k141_35_367. MetaNetX MNXR99703.
- Fumarate [periplasm] + 2 H+ [periplasm] => Fumarate [cytosol] + 2 H+ [cytosol]. Fumarate transport via proton symport (2 H) (periplasm), encoded by k141_94_158. Rhea 29331, 29332; MetaNetX MNXR99711.
- Fumarate [periplasm] + 3 H+ [periplasm] => Fumarate [cytosol] + 3 H+ [cytosol]. Fumarate transport via proton symport (3 H) (periplasm), encoded by k141_118_110 or k141_123_120 or k141_123_135 or k141_74_2. MetaNetX MNXR99712.
- ATP [cytosol] + Sn-Glycero-3-phosphocholine [periplasm] + H2O [cytosol] => ADP [cytosol] + Sn-Glycero-3-phosphocholine [cytosol] + H+ [cytosol] + Phosphate [cytosol]. Sn-glycerol-3-phosphocholine transport via ABC system (periplasm), encoded by k141_25_83 and k141_25_84 and k141_25_85 and k141_25_86. MetaNetX MNXR99873.
- ATP [cytosol] + Sn-Glycero-3-phosphoethanolamine [periplasm] + H2O [cytosol] => ADP [cytosol] + Sn-Glycero-3-phosphoethanolamine [cytosol] + H+ [cytosol] + Phosphate [cytosol]. Sn-glycerol-3-phosphoethanolamine transport via ABC system (periplasm), encoded by k141_25_83 and k141_25_84 and k141_25_85 and k141_25_86. MetaNetX MNXR99883.
- ATP [cytosol] + Glycerophosphoglycerol [periplasm] + H2O [cytosol] => ADP [cytosol] + Glycerophosphoglycerol [cytosol] + H+ [cytosol] + Phosphate [cytosol]. Sn-glycerol-3-phosphoglycerol transport via ABC system (periplasm), encoded by k141_25_83 and k141_25_84 and k141_25_85 and k141_25_86. MetaNetX MNXR99885.
- ATP [cytosol] + Sn-Glycero-3-phospho-1-inositol [periplasm] + H2O [cytosol] => ADP [cytosol] + Sn-Glycero-3-phospho-1-inositol [cytosol] + H+ [cytosol] + Phosphate [cytosol]. Sn-glycerol-3-phosphoethanolamine transport via ABC system (periplasm), encoded by k141_25_83 and k141_25_84 and k141_25_85 and k141_25_86. MetaNetX MNXR99887.
- ATP [cytosol] + Glycerophosphoserine [periplasm] + H2O [cytosol] => ADP [cytosol] + Glycerophosphoserine [cytosol] + H+ [cytosol] + Phosphate [cytosol]. Sn-glycerol-3-phosphoserine transport via ABC system (periplasm), encoded by k141_25_83 and k141_25_84 and k141_25_85 and k141_25_86. MetaNetX MNXR99892.
- D-Glucose 6-phosphate [periplasm] + 2 Phosphate [cytosol] => D-Glucose 6-phosphate [cytosol] + 2 Phosphate [periplasm]. Glucose-6-phosphate transport via phosphate antiport (periplasm), encoded by k141_49_91. MetaNetX MNXR99913.
- L-Galactonate [periplasm] + H+ [periplasm] => L-Galactonate [cytosol] + H+ [cytosol]. L-galactonate transport via proton symport (periplasm), encoded by k141_65_22. Rhea 28823, 28824; MetaNetX MNXR99958.
- D-Galactonate [periplasm] + H+ [periplasm] => D-Galactonate [cytosol] + H+ [cytosol]. D-galactonate transport via proton symport (periplasm), encoded by k141_49_65. Rhea 29835, 29836; MetaNetX MNXR99960.
- D-Galactarate [periplasm] + H+ [periplasm] => D-Galactarate [cytosol] + H+ [cytosol]. D-galactarte transport via proton symport, reversible (periplasm), encoded by k141_100_2 or k141_35_379 or k141_35_5 or k141_49_65. MetaNetX MNXR99962.
- D-Galacturonate [periplasm] + H+ [periplasm] => D-Galacturonate [cytosol] + H+ [cytosol]. D-galacturonate transport via proton symport, reversible (periplasm), encoded by k141_35_34 or (k141_35_191 and k141_35_193). MetaNetX MNXR100020.
- ATP [cytosol] + D-Galactose [periplasm] + H2O [cytosol] => ADP [cytosol] + D-Galactose [cytosol] + H+ [cytosol] + Phosphate [cytosol]. D-galactose transport via ABC system (periplasm) (EC 3.6.3.17), encoded by (k141_100_102 and k141_100_103 and k141_100_104) or (k141_99_24 and k141_99_26 and k141_99_27) or (k141_99_24 and k141_99_25 and k141_99_26 and k141_99_27). MetaNetX MNXR100023.
- D-Galactose [periplasm] + H+ [periplasm] => D-Galactose [cytosol] + H+ [cytosol]. D-galactose transport in via proton symport (periplasm), encoded by k141_35_206. Rhea 29019, 29020; MetaNetX MNXR100026.

Subsystem: Transport, Inner Membrane